CFT073 (PaulineGHG/aucomana): thiamine formation from pyrithiamine and oxythiamine (yeast)
Organism: an organism or community that the file does not name
4 reactions and 5 genes.

- ATP + 4-amino-2-methyl-5-pyrimidinemethanol → H+ + ADP + 4-amino-2-methyl-5-(phosphooxymethyl)pyrimidine in the cytosol. ATP:4-amino-5-hydroxymethyl-2-methylpyrimidine 5-phosphotransferase, encoded by (c2953) or (c2630).
- 4-amino-2-methyl-5-(phosphooxymethyl)pyrimidine + ATP → 4-amino-2-methyl-5-(diphosphooxymethyl)pyrimidine + ADP in the cytosol. Phosphomethylpyrimidine kinase, encoded by c2630.
- 4-methyl-5-(2-phosphooxyethyl)thiazole + 4-amino-2-methyl-5-(diphosphooxymethyl)pyrimidine + H+ → thiamine phosphate + diphosphate in the cytosol. Thiamine-phosphate pyrophosphorylase, encoded by c4950.
- ATP + 5-(2-hydroxyethyl)-4-methylthiazole → H+ + ADP + 4-methyl-5-(2-phosphooxyethyl)thiazole in the cytosol. Hydroxyethylthiazole kinase, encoded by (c0535) or (c2631).